consensus_com (YunliEricHsieh/IMIC): Reactions with no subsystem (part 129 of 162)
Organism: an organism or community that the file does not name
46886 reactions and 11786 genes.

36496. MNXR157512_c11
   MNXM3 + MNXM1092490 → MNXM1 + MNXM40333 + MNXM1106067  (cytosol_11)
   Genes: HRD57_08530

36497. MNXR111785_c11
   H2O + MNXM1 + MNXM6115 → MNXM729302 + MNXM6908  (cytosol_11)

36498. MNXR111786_c11
   MNXM9 + MNXM6908 → MNXM1993 + MNXM5554  (cytosol_11)
   Genes: HRD57_00770

36499. MNXR111790_c11
   MNXM1103205 + MNXM1993 → MNXM9 + MNXM6921  (cytosol_11)
   Genes: HRD57_00770

36500. MNXR111792_c11
   MNXM3 + MNXM6921 → MNXM40333 + MNXM6123  (cytosol_11)
   Genes: HRD57_11500

36501. MNXR106436_c11
   MNXM40333 + MNXM9 + MNXM1104266 → MNXM3 + MNXM727276 + MNXM26  (cytosol_11)

36502. MNXR109369_c11_r
   MNXM26 + MNXM5116 → H2O + MNXM1107574  (cytosol_11)
   Genes: HRD57_06525

36503. MNXR109369_c11
   H2O + MNXM1107574 → MNXM26 + MNXM5116  (cytosol_11)
   Genes: HRD57_06525

36504. MNXR152863_c11_r
   MNXM1 + MNXM26 + MNXM732924 → MNXM418 + MNXM741486  (cytosol_11)
   Genes: HRD57_01960

36505. MNXR97007_c11
   MNXM418 + MNXM124865 → MNXM26 + MNXM738068  (cytosol_11)
   Genes: HRD57_01960

36506. MNXR116529_c11_r
   MNXM26 + MNXM3159 → MNXM1 + MNXM1104266 + MNXM733230  (cytosol_11)
   Genes: HRD57_09705

36507. MNXR157846_c11_r
   MNXM1104266 + MNXM1093064 → MNXM727276 + MNXM1092868  (cytosol_11)

36508. MNXR190494_c11_r
   MNXM727276 + MNXM1103802 → 2 MNXM1104266  (cytosol_11)

36509. MNXR145929_c11_r
   MNXM1104266 + MNXM1277 → MNXM727276 + MNXM730606  (cytosol_11)
   Genes: HRD57_06435

36510. MNXR188826_c11_r
   MNXM727276 + MNXM418 → MNXM1104266 + MNXM737787  (cytosol_11)
   Genes: HRD57_01985

36511. MNXR191212_c11_r
   MNXM1 + MNXM1104266 + MNXM46 → MNXM1107837  (cytosol_11)
   Genes: HRD57_03025

36512. MNXR191212_c11
   MNXM1107837 → MNXM1 + MNXM1104266 + MNXM46  (cytosol_11)
   Genes: HRD57_03025

36513. MNXR109642_c11_r
   MNXM1 + MNXM1104266 + MNXM1104318 → MNXM727276 + MNXM735308  (cytosol_11)
   Genes: HRD57_09705 or HRD57_09020

36514. MNXR188864_c11_r
   MNXM5 + MNXM727276 + MNXM172 → MNXM1 + MNXM738702 + MNXM1104774  (cytosol_11)

36515. MNXR152934_c11
   MNXM1104774 + MNXM1277 → MNXM727276 + MNXM735017  (cytosol_11)
   Genes: HRD57_06435

36516. MNXR189782_c11_r
   MNXM727276 + MNXM730605 → MNXM1104266 + MNXM1277  (cytosol_11)
   Genes: HRD57_06435

36517. MNXR111670_c11_r
   MNXM1104266 + MNXM738155 → MNXM727276 + MNXM733979  (cytosol_11)
   Genes: HRD57_09705 or HRD57_09020

36518. MNXR152934_c11_r
   MNXM727276 + MNXM735017 → MNXM1104774 + MNXM1277  (cytosol_11)
   Genes: HRD57_06435

36519. MNXR96324_c11_r
   MNXM1104774 + MNXM732898 → 4 MNXM1 + MNXM727276 + MNXM726805  (cytosol_11)

36520. MNXR137622_c11
   12 MNXM1 + 8 MNXM738702 + 4 MNXM731940 + MNXM8756 → 4 H2O + 8 MNXM5 + 4 MNXM13 + 4 MNXM740696 + MNXM8748  (cytosol_11)

36521. MNXR152666_c11
   MNXM5 + MNXM733097 → MNXM1 + MNXM738702 + MNXM728603  (cytosol_11)
   Genes: HRD57_08280

36522. MNXR137623_c11
   12 MNXM1 + 8 MNXM738702 + 4 MNXM731940 + MNXM7450 → 4 H2O + 8 MNXM5 + 4 MNXM13 + 4 MNXM740696 + MNXM8750  (cytosol_11)

36523. MNXR152676_c11
   MNXM5 + MNXM733050 → MNXM1 + MNXM738702 + MNXM728607  (cytosol_11)
   Genes: HRD57_08280

36524. MNXR137624_c11
   15 MNXM1 + 10 MNXM738702 + 5 MNXM731940 + MNXM8603 → 5 H2O + 10 MNXM5 + 5 MNXM13 + 5 MNXM740696 + MNXM8998  (cytosol_11)

36525. MNXR152672_c11
   MNXM5 + MNXM728726 → MNXM1 + MNXM738702 + MNXM727386  (cytosol_11)
   Genes: HRD57_08280

36526. MNXR137626_c11
   15 MNXM1 + 10 MNXM738702 + 5 MNXM731940 + MNXM8756 → 5 H2O + 10 MNXM5 + 5 MNXM13 + 5 MNXM740696 + MNXM8752  (cytosol_11)

36527. MNXR152659_c11
   MNXM5 + MNXM733306 → MNXM1 + MNXM738702 + MNXM728599  (cytosol_11)
   Genes: HRD57_08280

36528. MNXR137628_c11
   18 MNXM1 + 12 MNXM738702 + 6 MNXM731940 + MNXM8603 → 6 H2O + 12 MNXM5 + 6 MNXM13 + 6 MNXM740696 + MNXM8708  (cytosol_11)

36529. MNXR152680_c11
   MNXM5 + MNXM725897 → MNXM1 + MNXM738702 + MNXM728611  (cytosol_11)
   Genes: HRD57_08280

36530. MNXR173151_c11
   MNXM1 + MNXM738702 + MNXM112 → MNXM5 + MNXM1233  (cytosol_11)
   Genes: HRD57_03495 or HRD57_12260 or HRD57_13005

36531. MNXR173151_c11_r
   MNXM5 + MNXM1233 → MNXM1 + MNXM738702 + MNXM112  (cytosol_11)
   Genes: HRD57_03495 or HRD57_12260 or HRD57_13005

36532. MNXR153745_c11
   MNXM112 → MNXM1108175  (cytosol_11)
   Genes: HRD57_06650 or HRD57_09625

36533. MNXR192436_c11
   MNXM3 + MNXM1108175 → MNXM1 + MNXM40333 + MNXM1106067  (cytosol_11)
   Genes: HRD57_08530

36534. MNXR191940_c11
   MNXM1 + MNXM738702 + MNXM1108175 → MNXM5 + MNXM1233  (cytosol_11)
   Genes: HRD57_03495 or HRD57_12260 or HRD57_13005

36535. MNXR191940_c11_r
   MNXM5 + MNXM1233 → MNXM1 + MNXM738702 + MNXM1108175  (cytosol_11)
   Genes: HRD57_03495 or HRD57_12260 or HRD57_13005

36536. MNXR123164_c11
   MNXM1 + MNXM738783 → MNXM13 + MNXM1106156  (cytosol_11)
   Genes: HRD57_02975 and HRD57_02990

36537. MNXR112800_c11
   2 MNXM1 + 2 MNXM738702 + MNXM19347 → 2 H2O + 2 MNXM5 + MNXM1093360  (cytosol_11)
   Genes: HRD57_11115

36538. MNXR152663_c11
   MNXM5 + MNXM728567 → MNXM1 + MNXM738702 + MNXM728615  (cytosol_11)
   Genes: HRD57_08280

36539. MNXR114031_c11
   MNXM1 + MNXM1101289 + MNXM4961 → MNXM11 + MNXM13 + MNXM662  (cytosol_11)
   Genes: HRD57_12090

36540. MNXR104907_c11
   MNXM3 + MNXM662 → MNXM40333 + MNXM256  (cytosol_11)

36541. MNXR95450_c11_r
   2 MNXM40333 → MNXM3 + MNXM728294  (cytosol_11)
   Genes: HRD57_00980

36542. MNXR95433_c11
   MNXM3 + MNXM704 → MNXM1 + MNXM40333 + MNXM266  (cytosol_11)
   Genes: HRD57_11500

36543. MNXR145493_c11
   MNXM1 + MNXM731940 → MNXM13 + MNXM727677  (cytosol_11)

36544. MNXR152849_c11_r
   MNXM727276 + MNXM727677 → MNXM1104266 + MNXM740696  (cytosol_11)
   Genes: HRD57_08295 or HRD57_08280

36545. MNXR111674_c11_r
   MNXM1 + MNXM1104266 + MNXM1104459 → MNXM727276 + MNXM738151  (cytosol_11)
   Genes: HRD57_09705 or HRD57_09020

36546. MNXR145034_c11_r
   MNXM1 + MNXM727276 + MNXM740469 → MNXM1277 + MNXM1104451  (cytosol_11)
   Genes: HRD57_06435

36547. MNXR145034_c11
   MNXM1277 + MNXM1104451 → MNXM1 + MNXM727276 + MNXM740469  (cytosol_11)
   Genes: HRD57_06435

36548. MNXR112247_c11
   MNXM1 + MNXM83 + MNXM1102546 → MNXM11 + MNXM7283  (cytosol_11)
   Genes: HRD57_08420

36549. MNXR112248_c11
   MNXM83 + MNXM7283 → MNXM1 + MNXM11 + MNXM7286  (cytosol_11)
   Genes: HRD57_08420

36550. MNXR145015_c11
   MNXM1 + MNXM738702 + MNXM172 → MNXM5 + MNXM728793  (cytosol_11)
   Genes: HRD57_09705 or HRD57_12880

36551. MNXR147413_c11
   MNXM5 + MNXM731619 → MNXM1 + MNXM738702 + MNXM1105946  (cytosol_11)
   Genes: HRD57_08280

36552. MNXR147413_c11_r
   MNXM1 + MNXM738702 + MNXM1105946 → MNXM5 + MNXM731619  (cytosol_11)
   Genes: HRD57_08280

36553. MNXR147860_c11
   MNXM5 + MNXM740827 → MNXM1 + MNXM738702 + MNXM733553  (cytosol_11)
   Genes: HRD57_03495 or HRD57_12260 or HRD57_13005

36554. rxn90072_c11
   MNXM1 + MNXM39 → MNXM13 + MNXM1108018  (cytosol_11)
   Genes: HRD57_11685

36555. MNXR96481_c11
   2 MNXM1 + MNXM742 → MNXM729302 + MNXM13  (cytosol_11)

36556. MNXR96486_c11
   2 MNXM3 + MNXM729302 + MNXM60 → 2 MNXM1 + 2 MNXM40333 + MNXM9 + MNXM138  (cytosol_11)
   Genes: HRD57_05745 and HRD57_05750

36557. MNXR106966_c11_r
   MNXM40333 + MNXM138 → MNXM3 + MNXM742  (cytosol_11)
   Genes: HRD57_09265

36558. MNXR95444_c11
   MNXM3 → MNXM11 + MNXM243  (cytosol_11)
   Genes: HRD57_02435 or HRD57_03105 or HRD57_06865

36559. MNXR95886_c11
   H2O + MNXM243 → MNXM1 + MNXM728294  (cytosol_11)
   Genes: HRD57_07870

36560. MNXR135827_c11
   2 MNXM1 + MNXM66 + MNXM728537 → MNXM740696 + MNXM732966  (cytosol_11)
   Genes: HRD57_08290 and HRD57_01135

36561. MNXR106384_c11
   MNXM1 + MNXM8 + 2 MNXM726711 → MNXM10 + 2 MNXM726712  (cytosol_11)

36562. MNXR108735_c11_r
   MNXM1 + MNXM737371 → MNXM13 + MNXM1105983  (cytosol_11)
   Genes: HRD57_06470

36563. MNXR136143_c11
   H2O + MNXM1105983 → MNXM9 + 0.5 MNXM735438 + MNXM1104899 + MNXM734590  (cytosol_11)
   Genes: HRD57_11120

36564. MNXR188235_c11
   MNXM3 + MNXM1104899 → MNXM1 + MNXM40333 + MNXM1104391  (cytosol_11)
   Genes: HRD57_00860 or HRD57_12085

36565. MNXR103045_c11
   MNXM3 + MNXM1104391 → MNXM40333 + MNXM1101289  (cytosol_11)
   Genes: HRD57_00860 or HRD57_12085

36566. MNXR97053_c11_r
   MNXM40333 + MNXM411 → MNXM3 + MNXM266  (cytosol_11)
   Genes: HRD57_08630

36567. MNXR97053_c11
   MNXM3 + MNXM266 → MNXM40333 + MNXM411  (cytosol_11)
   Genes: HRD57_08630

36568. MNXR96117_c11_r
   MNXM40333 + MNXM735047 → MNXM3 + MNXM432  (cytosol_11)
   Genes: HRD57_00980

36569. MNXR95647_c11
   MNXM3 + MNXM147036 → 3 MNXM1 + MNXM40333 + MNXM1105983  (cytosol_11)

36570. MNXR95923_c11_r
   MNXM1 + MNXM20 + MNXM738804 → MNXM741173 + MNXM276  (cytosol_11)
   Genes: HRD57_02925

36571. MNXR102169_c11
   MNXM741173 + MNXM1514 → MNXM20 + MNXM759  (cytosol_11)
   Genes: HRD57_10875

36572. MNXR126234_c11
   MNXM20 + MNXM741664 → MNXM741173 + MNXM730221  (cytosol_11)
   Genes: HRD57_00500

36573. MNXR126234_c11_r
   MNXM741173 + MNXM730221 → MNXM20 + MNXM741664  (cytosol_11)
   Genes: HRD57_00500

36574. MNXR104301_c11
   MNXM20 + MNXM729177 → MNXM741173 + MNXM1563  (cytosol_11)

36575. MNXR102221_c11
   MNXM741173 + MNXM817 → MNXM730 + MNXM741175  (cytosol_11)

36576. MNXR102221_c11_r
   MNXM730 + MNXM741175 → MNXM741173 + MNXM817  (cytosol_11)

36577. MNXR162393_c11
   MNXM741173 + MNXM541 → MNXM20 + MNXM1094062  (cytosol_11)
   Genes: HRD57_10875

36578. MNXR162386_c11
   H2O + MNXM1094062 → MNXM9 + MNXM737787  (cytosol_11)

36579. MNXR104361_c11
   MNXM69 + MNXM737787 → MNXM29 + MNXM392  (cytosol_11)

36580. MNXR188155_c11
   MNXM29 + MNXM1102072 → MNXM1 + MNXM1102167 + MNXM300  (cytosol_11)
   Genes: HRD57_05150

36581. MNXR152916_c11
   H2O + MNXM1102167 → MNXM168 + MNXM731818  (cytosol_11)
   Genes: HRD57_01590

36582. MNXR152916_c11_r
   MNXM168 + MNXM731818 → H2O + MNXM1102167  (cytosol_11)
   Genes: HRD57_01590

36583. MNXR190872_c11_r
   MNXM1 + MNXM1102167 + MNXM3509 → MNXM1102072 + MNXM761  (cytosol_11)
   Genes: HRD57_09935

36584. MNXR188219_c11
   MNXM1102072 + MNXM123 → MNXM1 + MNXM1102167 + MNXM738804  (cytosol_11)
   Genes: HRD57_02795

36585. MNXR188155_c11_r
   MNXM1 + MNXM1102167 + MNXM300 → MNXM29 + MNXM1102072  (cytosol_11)
   Genes: HRD57_05150

36586. MNXR107476_c11
   MNXM1102072 + MNXM3507 → MNXM1 + MNXM1102167 + MNXM726760  (cytosol_11)
   Genes: HRD57_01940

36587. MNXR107476_c11_r
   MNXM1 + MNXM1102167 + MNXM726760 → MNXM1102072 + MNXM3507  (cytosol_11)
   Genes: HRD57_01940

36588. MNXR108123_c11
   MNXM1102072 + MNXM726800 → MNXM1 + MNXM1102167 + MNXM573  (cytosol_11)
   Genes: HRD57_01940

36589. MNXR108123_c11_r
   MNXM1 + MNXM1102167 + MNXM573 → MNXM1102072 + MNXM726800  (cytosol_11)
   Genes: HRD57_01940

36590. MNXR110361_c11
   MNXM1102072 + MNXM4498 → MNXM1 + MNXM1102167 + MNXM858  (cytosol_11)
   Genes: HRD57_01940

36591. MNXR110361_c11_r
   MNXM1 + MNXM1102167 + MNXM858 → MNXM1102072 + MNXM4498  (cytosol_11)
   Genes: HRD57_01940

36592. MNXR143579_c11
   MNXM1102072 + MNXM739671 → MNXM1 + MNXM1102167 + MNXM880  (cytosol_11)
   Genes: HRD57_01940

36593. MNXR143579_c11_r
   MNXM1 + MNXM1102167 + MNXM880 → MNXM1102072 + MNXM739671  (cytosol_11)
   Genes: HRD57_01940

36594. MNXR110363_c11
   MNXM1102072 + MNXM3506 → MNXM1 + MNXM1102167 + MNXM2283  (cytosol_11)
   Genes: HRD57_01940

36595. MNXR110363_c11_r
   MNXM1 + MNXM1102167 + MNXM2283 → MNXM1102072 + MNXM3506  (cytosol_11)
   Genes: HRD57_01940

36596. MNXR110364_c11
   MNXM1102072 + MNXM735225 → MNXM1 + MNXM1102167 + MNXM2865  (cytosol_11)
   Genes: HRD57_01940

36597. MNXR110364_c11_r
   MNXM1 + MNXM1102167 + MNXM2865 → MNXM1102072 + MNXM735225  (cytosol_11)
   Genes: HRD57_01940

36598. MNXR153385_c11
   MNXM1102072 + MNXM35431 → MNXM1 + MNXM1102167 + MNXM1106873  (cytosol_11)
   Genes: HRD57_01940

36599. MNXR97428_c11_r
   MNXM1 + MNXM465 → H2O + MNXM252  (cytosol_11)
   Genes: HRD57_05740

36600. MNXR97426_c11
   MNXM735438 + MNXM252 → MNXM732620 + MNXM235  (cytosol_11)
   Genes: HRD57_06000

36601. MNXR97428_c11
   H2O + MNXM252 → MNXM1 + MNXM465  (cytosol_11)
   Genes: HRD57_05740

36602. MNXR99877_c11_r
   MNXM1 + MNXM738702 + MNXM77 → MNXM5 + MNXM66  (cytosol_11)
   Genes: HRD57_07550

36603. MNXR95746_c11
   H2O + MNXM5 + MNXM518 → 2 MNXM1 + MNXM738702 + MNXM383  (cytosol_11)
   Genes: HRD57_09705

36604. MNXR100113_c11_r
   2 MNXM1 + MNXM738702 + MNXM1406 → H2O + MNXM5 + MNXM1378  (cytosol_11)

36605. MNXR111838_c11
   H2O + MNXM5 + MNXM2968 → 2 MNXM1 + MNXM738702 + MNXM5656  (cytosol_11)
   Genes: HRD57_09705

36606. MNXR100086_c11_r
   MNXM1 + MNXM738702 + MNXM20 + MNXM729302 → H2O + MNXM5 + MNXM741173  (cytosol_11)
   Genes: HRD57_03140

36607. MNXR191122_c11
   MNXM5 + MNXM162 → MNXM738702 + MNXM20 + MNXM13  (cytosol_11)
   Genes: HRD57_00415

36608. MNXR146599_c11
   MNXM20 + MNXM741553 → MNXM741173 + MNXM315  (cytosol_11)
   Genes: HRD57_02925 or HRD57_00500

36609. MNXR151407_c11
   MNXM741664 + MNXM315 → MNXM730221 + MNXM741553  (cytosol_11)
   Genes: HRD57_02925

36610. MNXR191937_c11_r
   MNXM1106762 + MNXM730221 → MNXM741664 + MNXM404  (cytosol_11)
   Genes: HRD57_02925

36611. MNXR191848_c11
   MNXM76 + MNXM404 → MNXM1106762 + MNXM153  (cytosol_11)
   Genes: HRD57_02925

36612. MNXR157872_c11_r
   MNXM1 + MNXM29 + MNXM1106762 → H2O + MNXM1093060  (cytosol_11)
   Genes: HRD57_02725

36613. MNXR157872_c11
   H2O + MNXM1093060 → MNXM1 + MNXM29 + MNXM1106762  (cytosol_11)
   Genes: HRD57_02725

36614. MNXR163296_c11_r
   MNXM1106762 + MNXM315 → MNXM404 + MNXM741553  (cytosol_11)
   Genes: HRD57_02925

36615. MNXR192685_c11_r
   MNXM741173 + MNXM404 → MNXM20 + MNXM1106762  (cytosol_11)
   Genes: HRD57_01830

36616. MNXR191848_c11_r
   MNXM1106762 + MNXM153 → MNXM76 + MNXM404  (cytosol_11)
   Genes: HRD57_02925

36617. MNXR192686_c11_r
   MNXM741173 + MNXM404 → MNXM20 + MNXM1106761  (cytosol_11)
   Genes: HRD57_01830

36618. MNXR192686_c11
   MNXM20 + MNXM1106761 → MNXM741173 + MNXM404  (cytosol_11)
   Genes: HRD57_01830

36619. MNXR144972_c11
   H2O + MNXM8 + MNXM741173 → MNXM1 + MNXM10 + MNXM20 + MNXM729302  (cytosol_11)
   Genes: HRD57_03140

36620. MNXR157861_c11_r
   MNXM1 + MNXM29 + MNXM738068 → H2O + MNXM1093058  (cytosol_11)
   Genes: HRD57_02725

36621. MNXR157861_c11
   H2O + MNXM1093058 → MNXM1 + MNXM29 + MNXM738068  (cytosol_11)
   Genes: HRD57_02725

36622. MNXR157881_c11_r
   MNXM1 + MNXM29 + MNXM741664 → H2O + MNXM1093062  (cytosol_11)
   Genes: HRD57_02725

36623. MNXR157881_c11
   H2O + MNXM1093062 → MNXM1 + MNXM29 + MNXM741664  (cytosol_11)
   Genes: HRD57_02725

36624. MNXR157886_c11_r
   MNXM1 + MNXM29 + MNXM76 → H2O + MNXM1093063  (cytosol_11)
   Genes: HRD57_02725

36625. MNXR157886_c11
   H2O + MNXM1093063 → MNXM1 + MNXM29 + MNXM76  (cytosol_11)
   Genes: HRD57_02725

36626. MNXR100482_c11_r
   MNXM1 + MNXM60 → H2O + MNXM13  (cytosol_11)
   Genes: HRD57_03715 or HRD57_05765 (can also be spontaneous)

36627. MNXR102137_c11_r
   MNXM1 + MNXM9 + MNXM732471 → MNXM741175 + MNXM138  (cytosol_11)
   Genes: HRD57_02170

36628. MNXR102218_c11
   MNXM741175 → MNXM1 + MNXM729302 + MNXM114  (cytosol_11)
   Genes: HRD57_04285

36629. MNXR104650_c11_r
   5 MNXM1 + 3 MNXM738702 + MNXM726339 → 3 H2O + 3 MNXM5 + MNXM124865  (cytosol_11)

36630. MNXR152923_c11
   MNXM124865 + MNXM739518 → MNXM1 + MNXM26 + MNXM123  (cytosol_11)
   Genes: HRD57_01980

36631. MNXR145603_c11
   MNXM123 + MNXM733156 → MNXM738804 + MNXM1103841  (cytosol_11)
   Genes: HRD57_04060

36632. MNXR112794_c11_r
   MNXM1103841 + MNXM1676 → MNXM733156 + MNXM733066  (cytosol_11)

36633. MNXR104317_c11
   MNXM737787 + MNXM733066 → H2O + MNXM731932  (cytosol_11)
   Genes: HRD57_01975

36634. MNXR104316_c11
   H2O + MNXM731932 → MNXM23 + MNXM729302 + MNXM733066  (cytosol_11)
   Genes: HRD57_01980 or HRD57_09005

36635. MNXR96943_c11_r
   MNXM23 + MNXM729302 + MNXM735173 → H2O + MNXM927  (cytosol_11)
   Genes: HRD57_01980 or HRD57_09005

36636. MNXR96943_c11
   H2O + MNXM927 → MNXM23 + MNXM729302 + MNXM735173  (cytosol_11)
   Genes: HRD57_01980 or HRD57_09005

36637. MNXR146939_c11_r
   MNXM23 + MNXM69 → MNXM1106168  (cytosol_11)
   Genes: HRD57_06400 or HRD57_02990 and HRD57_02975

36638. MNXR146939_c11
   MNXM1106168 → MNXM23 + MNXM69  (cytosol_11)
   Genes: HRD57_06400 or HRD57_02990 and HRD57_02975

36639. MNXR113603_c11
   MNXM69 + MNXM729302 → H2O + MNXM1984  (cytosol_11)

36640. MNXR148083_c11_r
   MNXM741173 + MNXM1106168 → MNXM20 + MNXM733010  (cytosol_11)
   Genes: HRD57_02925 or HRD57_07125 or HRD57_00500 or HRD57_09005

36641. MNXR105000_c11
   MNXM20 + MNXM76 → MNXM741173 + MNXM153  (cytosol_11)
   Genes: HRD57_00500

36642. MNXR189521_c11_r
   MNXM728337 + MNXM153 → MNXM1103447 + MNXM76  (cytosol_11)
   Genes: HRD57_02925

36643. MNXR136554_c11
   MNXM1103447 + MNXM741553 → MNXM728337 + MNXM315  (cytosol_11)
   Genes: HRD57_02925

36644. MNXR136556_c11
   MNXM76 + MNXM315 → MNXM153 + MNXM741553  (cytosol_11)
   Genes: HRD57_02925

36645. MNXR140524_c11_r
   MNXM741664 + MNXM153 → MNXM76 + MNXM730221  (cytosol_11)
   Genes: HRD57_02925

36646. MNXR189610_c11_r
   MNXM728337 + MNXM730221 → MNXM1103447 + MNXM741664  (cytosol_11)
   Genes: HRD57_02925

36647. MNXR189521_c11
   MNXM1103447 + MNXM76 → MNXM728337 + MNXM153  (cytosol_11)
   Genes: HRD57_02925

36648. MNXR136556_c11_r
   MNXM153 + MNXM741553 → MNXM76 + MNXM315  (cytosol_11)
   Genes: HRD57_02925

36649. MNXR146599_c11_r
   MNXM741173 + MNXM315 → MNXM20 + MNXM741553  (cytosol_11)
   Genes: HRD57_02925 or HRD57_00500

36650. MNXR95160_c11
   MNXM20 + MNXM268 → MNXM741173 + MNXM263  (cytosol_11)
   Genes: HRD57_07125

36651. MNXR95160_c11_r
   MNXM741173 + MNXM263 → MNXM20 + MNXM268  (cytosol_11)
   Genes: HRD57_07125

36652. MNXR107300_c11
   MNXM20 + MNXM279 → MNXM741173 + MNXM1887  (cytosol_11)
   Genes: HRD57_09705

36653. MNXR107300_c11_r
   MNXM741173 + MNXM1887 → MNXM20 + MNXM279  (cytosol_11)
   Genes: HRD57_09705

36654. MNXR95161_c11
   MNXM20 + MNXM713 → MNXM741173 + MNXM594  (cytosol_11)
   Genes: HRD57_02925 or HRD57_07125 or HRD57_00500 or HRD57_09005

36655. MNXR95161_c11_r
   MNXM741173 + MNXM594 → MNXM20 + MNXM713  (cytosol_11)
   Genes: HRD57_02925 or HRD57_07125 or HRD57_00500 or HRD57_09005

36656. MNXR147724_c11
   MNXM20 + MNXM1108289 → MNXM741173 + MNXM2484  (cytosol_11)
   Genes: HRD57_02925 or HRD57_07125 or HRD57_00500 or HRD57_09005

36657. MNXR147724_c11_r
   MNXM741173 + MNXM2484 → MNXM20 + MNXM1108289  (cytosol_11)
   Genes: HRD57_02925 or HRD57_07125 or HRD57_00500 or HRD57_09005

36658. MNXR151806_c11
   MNXM20 + MNXM730546 → MNXM741173 + MNXM10318  (cytosol_11)
   Genes: HRD57_02925 or HRD57_07125 or HRD57_00500 or HRD57_09005

36659. MNXR151806_c11_r
   MNXM741173 + MNXM10318 → MNXM20 + MNXM730546  (cytosol_11)
   Genes: HRD57_02925 or HRD57_07125 or HRD57_00500 or HRD57_09005

36660. MNXR149850_c11
   MNXM20 + MNXM696 → MNXM741173 + MNXM737312  (cytosol_11)
   Genes: HRD57_07125

36661. MNXR149850_c11_r
   MNXM741173 + MNXM737312 → MNXM20 + MNXM696  (cytosol_11)
   Genes: HRD57_07125

36662. MNXR148083_c11
   MNXM20 + MNXM733010 → MNXM741173 + MNXM1106168  (cytosol_11)
   Genes: HRD57_02925 or HRD57_07125 or HRD57_00500 or HRD57_09005

36663. MNXR100074_c11
   MNXM3 + MNXM741173 + MNXM738068 → MNXM1 + MNXM40333 + MNXM9 + MNXM735669  (cytosol_11)
   Genes: HRD57_01175

36664. MNXR106443_c11_r
   2 MNXM1 + MNXM738702 + MNXM20 → H2O + MNXM5 + MNXM770  (cytosol_11)
   Genes: HRD57_09705

36665. MNXR173084_c11
   MNXM5 + MNXM3963 → MNXM738702 + MNXM20 + MNXM13  (cytosol_11)
   Genes: HRD57_00415

36666. MNXR95852_c11_r
   MNXM20 + MNXM1482 → MNXM741173 + MNXM1456  (cytosol_11)

36667. MNXR107069_c11
   MNXM3 + MNXM741173 + MNXM255 → MNXM1 + MNXM40333 + MNXM9 + MNXM3307  (cytosol_11)
   Genes: HRD57_01035

36668. MNXR188818_c11_r
   MNXM1 + MNXM738702 + MNXM20 + MNXM1106164 → H2O + MNXM5 + MNXM735171  (cytosol_11)
   Genes: HRD57_03495

36669. MNXR192435_c11
   MNXM5 + MNXM1105855 → MNXM1 + MNXM738702 + MNXM1104491  (cytosol_11)
   Genes: HRD57_02870

36670. MNXR191105_c11_r
   MNXM1 + MNXM738702 + MNXM1104491 → MNXM5 + MNXM1105856  (cytosol_11)
   Genes: HRD57_02870

36671. MNXR191976_c11
   MNXM1105856 → MNXM1107898  (cytosol_11)
   Genes: HRD57_03145

36672. MNXR173114_c11
   MNXM1107898 + MNXM1103718 → MNXM1 + MNXM1102191 + MNXM1106095  (cytosol_11)
   Genes: HRD57_03215

36673. MNXR147046_c11
   H2O + MNXM1106095 → MNXM9 + MNXM1107898  (cytosol_11)
   Genes: HRD57_12295 or HRD57_01150

36674. MNXR173115_c11
   MNXM1107898 + MNXM1101474 → MNXM1 + MNXM1106095 + MNXM1102128  (cytosol_11)
   Genes: HRD57_03215

36675. MNXR153519_c11
   MNXM1106095 → MNXM77 + MNXM739946  (cytosol_11)

36676. MNXR146574_c11
   MNXM739946 → MNXM77  (cytosol_11)
   Genes: HRD57_07815

36677. MNXR146573_c11
   MNXM77 → MNXM739945  (cytosol_11)
   Genes: HRD57_03820 or HRD57_07815

36678. MNXR153517_c11_r
   MNXM739945 + MNXM77 → MNXM1106095  (cytosol_11)
   Genes: HRD57_03760 or HRD57_03830

36679. MNXR146531_c11_r
   MNXM739945 + MNXM77 → MNXM1103932  (cytosol_11)
   Genes: HRD57_03830 or HRD57_12705

36680. MNXR104868_c11_r
   MNXM739945 + MNXM733314 → MNXM1104056 + MNXM186  (cytosol_11)
   Genes: HRD57_05530

36681. MNXR103434_c11_r
   MNXM186 → MNXM901  (cytosol_11)
   Genes: HRD57_10045 or HRD57_12605

36682. MNXR104083_c11_r
   MNXM186 → MNXM145  (cytosol_11)
   Genes: HRD57_10015 or HRD57_08060 or HRD57_09060 or HRD57_09865 or HRD57_12605

36683. MNXR146555_c11_r
   MNXM1107898 + MNXM739945 → MNXM258 + MNXM186  (cytosol_11)
   Genes: HRD57_05530

36684. MNXR146784_c11_r
   MNXM258 + MNXM77 → MNXM507505  (cytosol_11)
   Genes: HRD57_03830

36685. MNXR146784_c11
   MNXM507505 → MNXM258 + MNXM77  (cytosol_11)
   Genes: HRD57_03830

36686. MNXR146501_c11_r
   MNXM1107898 + MNXM258 → MNXM739945 + MNXM733314  (cytosol_11)
   Genes: HRD57_09080

36687. MNXR134290_c11
   MNXM1103718 + MNXM733314 → MNXM1 + MNXM1102191 + MNXM507505  (cytosol_11)
   Genes: HRD57_03215

36688. MNXR95726_c11_r
   MNXM1 + MNXM738702 + MNXM75 → MNXM5 + MNXM1108092  (cytosol_11)
   Genes: HRD57_00820 or HRD57_09180

36689. MNXR95725_c11_r
   MNXM8 + MNXM1108092 → MNXM1 + MNXM10 + MNXM75  (cytosol_11)
   Genes: HRD57_08020

36690. MNXR147171_c11_r
   MNXM1 + MNXM738702 + MNXM1104300 → MNXM5 + MNXM727276 + MNXM1017  (cytosol_11)
   Genes: HRD57_09180

36691. MNXR173194_c11
   MNXM5 + MNXM737068 → MNXM1 + MNXM738702 + MNXM146363  (cytosol_11)
   Genes: HRD57_03495 or HRD57_07490 or HRD57_12260 or HRD57_13005

36692. MNXR173194_c11_r
   MNXM1 + MNXM738702 + MNXM146363 → MNXM5 + MNXM737068  (cytosol_11)
   Genes: HRD57_03495 or HRD57_07490 or HRD57_12260 or HRD57_13005

36693. MNXR173195_c11
   MNXM5 + MNXM737068 → MNXM1 + MNXM738702 + MNXM5071  (cytosol_11)
   Genes: HRD57_03495 or HRD57_07490 or HRD57_12260 or HRD57_13005

36694. MNXR100336_c11_r
   MNXM1 + MNXM738702 + MNXM392 → MNXM5 + MNXM732052  (cytosol_11)
   Genes: HRD57_05895

36695. MNXR173234_c11
   MNXM5 + MNXM740330 → MNXM1 + MNXM738702 + MNXM730690  (cytosol_11)
   Genes: HRD57_03495 or HRD57_12260 or HRD57_13005

36696. MNXR146762_c11_r
   MNXM1 + MNXM738702 + MNXM169454 → MNXM5 + MNXM737068  (cytosol_11)
   Genes: HRD57_03495 or HRD57_07490 or HRD57_12260 or HRD57_13005

36697. MNXR173235_c11
   MNXM5 + MNXM740330 → MNXM1 + MNXM738702 + MNXM735718  (cytosol_11)
   Genes: HRD57_03495 or HRD57_12260 or HRD57_13005

36698. MNXR107158_c11_r
   MNXM1 + MNXM738702 + MNXM461 → MNXM5 + MNXM740330  (cytosol_11)
   Genes: HRD57_03495 or HRD57_12260 or HRD57_13005

36699. MNXR191205_c11
   MNXM5 + MNXM162 → MNXM1 + MNXM738702 + MNXM1093495  (cytosol_11)
   Genes: HRD57_00415

36700. MNXR191205_c11_r
   MNXM1 + MNXM738702 + MNXM1093495 → MNXM5 + MNXM162  (cytosol_11)
   Genes: HRD57_00415

36701. MNXR115984_c11
   MNXM8 + MNXM162 → MNXM10 + MNXM20 + MNXM13  (cytosol_11)
   Genes: HRD57_00415

36702. MNXR102169_c11_r
   MNXM20 + MNXM759 → MNXM741173 + MNXM1514  (cytosol_11)
   Genes: HRD57_10875

36703. MNXR145083_c11
   MNXM3 + MNXM741173 + MNXM90886 → MNXM1 + MNXM11 + MNXM728294 + MNXM731037  (cytosol_11)
   Genes: HRD57_13035

36704. MNXR145250_c11_r
   MNXM1 + MNXM738702 + MNXM730402 → MNXM5 + MNXM1103903  (cytosol_11)
   Genes: HRD57_03495

36705. MNXR173259_c11
   MNXM5 + MNXM3963 → MNXM1 + MNXM738702 + MNXM1093495  (cytosol_11)
   Genes: HRD57_00415

36706. MNXR173259_c11_r
   MNXM1 + MNXM738702 + MNXM1093495 → MNXM5 + MNXM3963  (cytosol_11)
   Genes: HRD57_00415

36707. MNXR173110_c11
   MNXM8 + MNXM3963 → MNXM10 + MNXM20 + MNXM13  (cytosol_11)
   Genes: HRD57_00415

36708. MNXR116013_c11
   MNXM5 + MNXM1255 → MNXM1 + MNXM738702 + MNXM732880  (cytosol_11)
   Genes: HRD57_03495 or HRD57_12260 or HRD57_13005

36709. MNXR107242_c11_r
   MNXM1 + MNXM738702 + MNXM443 → MNXM5 + MNXM727276 + MNXM4498  (cytosol_11)
   Genes: HRD57_02805

36710. MNXR103108_c11
   MNXM90191 + MNXM5 → MNXM1 + MNXM738702 + MNXM909  (cytosol_11)
   Genes: HRD57_03495 or HRD57_12260 or HRD57_13005

36711. MNXR107366_c11_r
   MNXM1 + MNXM738702 + MNXM406 → MNXM5 + MNXM727276 + MNXM858  (cytosol_11)
   Genes: HRD57_02805

36712. MNXR101007_c11
   MNXM5 + MNXM909 → MNXM1 + MNXM738702 + MNXM310  (cytosol_11)
   Genes: HRD57_03495 or HRD57_07490 or HRD57_12260 or HRD57_13005

36713. MNXR107551_c11_r
   MNXM1 + MNXM738702 + MNXM987 → MNXM5 + MNXM727276 + MNXM1107985  (cytosol_11)
   Genes: HRD57_02805

36714. MNXR173599_c11
   MNXM5 + MNXM34979 → MNXM1 + MNXM738702 + MNXM936  (cytosol_11)
   Genes: HRD57_03495 or HRD57_12260 or HRD57_13005

36715. MNXR152945_c11_r
   MNXM1 + MNXM738702 + MNXM737266 → H2O + MNXM5 + MNXM473  (cytosol_11)
   Genes: HRD57_09705

36716. MNXR192434_c11
   MNXM5 + MNXM1105858 → MNXM1 + MNXM738702 + MNXM1104491  (cytosol_11)

36717. MNXR192435_c11_r
   MNXM1 + MNXM738702 + MNXM1104491 → MNXM5 + MNXM1105855  (cytosol_11)
   Genes: HRD57_02870

36718. MNXR145972_c11
   MNXM1105855 → MNXM1107898  (cytosol_11)
   Genes: HRD57_03145

36719. MNXR173116_c11
   MNXM1103428 + MNXM1107898 → MNXM1 + MNXM1104559 + MNXM1106095  (cytosol_11)
   Genes: HRD57_03215

36720. MNXR147597_c11_r
   MNXM1 + MNXM738702 + MNXM732881 → MNXM5 + MNXM1118  (cytosol_11)
   Genes: HRD57_03495 or HRD57_12260 or HRD57_13005

36721. MNXR97779_c11
   MNXM5 + MNXM593 → MNXM1 + MNXM738702 + MNXM959  (cytosol_11)
   Genes: HRD57_06720 and HRD57_04045

36722. MNXR107662_c11_r
   MNXM1 + MNXM738702 + MNXM518 → MNXM5 + MNXM1686  (cytosol_11)
   Genes: HRD57_00820 or HRD57_09180

36723. MNXR95711_c11_r
   MNXM5 + MNXM89612 → MNXM1 + MNXM738702 + MNXM435  (cytosol_11)
   Genes: HRD57_06460 or HRD57_06570

36724. MNXR95016_c11_r
   2 MNXM1 + MNXM738702 + MNXM735208 → H2O + MNXM5 + MNXM479  (cytosol_11)
   Genes: HRD57_09705

36725. MNXR153007_c11_r
   MNXM5 + MNXM732880 → MNXM1 + MNXM738702 + MNXM734859  (cytosol_11)
   Genes: HRD57_13005

36726. MNXR107706_c11_r
   MNXM1 + MNXM738702 + MNXM729302 + MNXM1873 → H2O + MNXM5 + MNXM529  (cytosol_11)
   Genes: HRD57_10540

36727. MNXR105013_c11
   MNXM3 + MNXM529 + MNXM741611 → MNXM1 + MNXM40333 + MNXM9 + MNXM1446  (cytosol_11)
   Genes: HRD57_11790

36728. MNXR148841_c11
   MNXM3 + MNXM1446 + MNXM1104679 → MNXM1 + MNXM40333 + MNXM9 + MNXM732168  (cytosol_11)

36729. MNXR147878_c11_r
   MNXM1 + MNXM124865 + MNXM1105116 → MNXM727657 + MNXM738067  (cytosol_11)
   Genes: HRD57_01960

36730. MNXR147878_c11
   MNXM727657 + MNXM738067 → MNXM1 + MNXM124865 + MNXM1105116  (cytosol_11)
   Genes: HRD57_01960

36731. MNXR100493_c11
   2 MNXM735438 + MNXM124865 → 2 MNXM1 + MNXM58  (cytosol_11)
   Genes: none (spontaneous)

36732. MNXR94839_c11_r
   2 MNXM1 + MNXM738702 + MNXM645 → H2O + MNXM5 + MNXM1401  (cytosol_11)
   Genes: HRD57_09705

36733. MNXR190914_c11_r
   MNXM5 + MNXM1103936 → MNXM1 + MNXM738702 + MNXM281  (cytosol_11)
   Genes: HRD57_06775

36734. MNXR148251_c11_r
   MNXM1 + MNXM738702 + MNXM732894 → MNXM5 + MNXM169484  (cytosol_11)
   Genes: HRD57_12260 or HRD57_13005

36735. MNXR100098_c11_r
   MNXM5 + 2 MNXM490899 → MNXM1 + MNXM738702 + MNXM729383  (cytosol_11)
   Genes: HRD57_08155 or HRD57_11985

36736. MNXR94841_c11_r
   2 MNXM1 + MNXM738702 + MNXM3473 → H2O + MNXM5 + MNXM1633  (cytosol_11)
   Genes: HRD57_09705

36737. MNXR100699_c11_r
   MNXM5 + MNXM736064 → 2 MNXM1 + MNXM738702 + MNXM848  (cytosol_11)

36738. MNXR105380_c11_r
   2 MNXM1 + MNXM738702 + MNXM3287 → H2O + MNXM5 + MNXM4183  (cytosol_11)
   Genes: HRD57_09705

36739. MNXR104378_c11_r
   MNXM5 + MNXM602 → MNXM1 + MNXM738702 + MNXM611  (cytosol_11)
   Genes: HRD57_05795

36740. MNXR94929_c11_r
   2 MNXM1 + MNXM738702 + MNXM730643 → H2O + MNXM5 + MNXM730543  (cytosol_11)
   Genes: HRD57_09705

36741. MNXR110356_c11_r
   MNXM5 + MNXM727276 + MNXM3506 → MNXM738702 + MNXM3188  (cytosol_11)
   Genes: HRD57_02805

36742. MNXR110356_c11
   MNXM738702 + MNXM3188 → MNXM5 + MNXM727276 + MNXM3506  (cytosol_11)
   Genes: HRD57_02805

36743. MNXR135778_c11_r
   MNXM5 + MNXM5679 → MNXM1 + MNXM738702 + MNXM5959  (cytosol_11)
   Genes: HRD57_05460

36744. MNXR109317_c11_r
   2 MNXM1 + MNXM738702 + MNXM2800 → H2O + MNXM5 + MNXM831  (cytosol_11)
   Genes: HRD57_09705 or HRD57_12880

36745. MNXR135780_c11_r
   MNXM5 + MNXM1469 → MNXM1 + MNXM738702 + MNXM5960  (cytosol_11)
   Genes: HRD57_05460

36746. MNXR109407_c11_r
   MNXM1 + MNXM738702 + MNXM831 → MNXM5 + MNXM1994  (cytosol_11)
   Genes: HRD57_00820 or HRD57_09180

36747. MNXR135782_c11_r
   MNXM5 + MNXM728537 → MNXM1 + MNXM738702 + MNXM728711  (cytosol_11)
   Genes: HRD57_05460

36748. MNXR109459_c11_r
   2 MNXM1 + MNXM738702 + MNXM3331 → H2O + MNXM5 + MNXM4077  (cytosol_11)
   Genes: HRD57_09705

36749. MNXR135788_c11_r
   MNXM5 + MNXM728703 → MNXM1 + MNXM738702 + MNXM5958  (cytosol_11)
   Genes: HRD57_05460

36750. MNXR109550_c11_r
   MNXM1 + MNXM729383 + MNXM735978 + MNXM5434 → 2 MNXM490899 + MNXM1622  (cytosol_11)
   Genes: HRD57_00365

36751. MNXR109550_c11
   2 MNXM490899 + MNXM1622 → MNXM1 + MNXM729383 + MNXM735978 + MNXM5434  (cytosol_11)
   Genes: HRD57_00365

36752. MNXR109745_c11_r
   2 MNXM1 + MNXM738702 + MNXM6362 → H2O + MNXM5 + MNXM6361  (cytosol_11)
   Genes: HRD57_09705

36753. MNXR109746_c11_r
   2 MNXM1 + MNXM738702 + MNXM4661 → H2O + MNXM5 + MNXM4040  (cytosol_11)
   Genes: HRD57_09705

36754. MNXR109861_c11_r
   MNXM1 + MNXM738702 + MNXM936 → MNXM5 + MNXM582  (cytosol_11)
   Genes: HRD57_03495 or HRD57_12260 or HRD57_13005

36755. MNXR145410_c11_r
   MNXM1 + MNXM738702 + MNXM310 → MNXM5 + MNXM732881  (cytosol_11)
   Genes: HRD57_03495 or HRD57_07490 or HRD57_12260 or HRD57_13005

36756. MNXR147860_c11_r
   MNXM1 + MNXM738702 + MNXM733553 → MNXM5 + MNXM740827  (cytosol_11)
   Genes: HRD57_03495 or HRD57_12260 or HRD57_13005

36757. MNXR95746_c11_r
   2 MNXM1 + MNXM738702 + MNXM383 → H2O + MNXM5 + MNXM518  (cytosol_11)
   Genes: HRD57_09705

36758. MNXR136195_c11_r
   MNXM1 + MNXM733032 + MNXM8675 → MNXM7696 + MNXM5258  (cytosol_11)
   Genes: HRD57_06805

36759. MNXR136195_c11
   MNXM7696 + MNXM5258 → MNXM1 + MNXM733032 + MNXM8675  (cytosol_11)
   Genes: HRD57_06805

36760. MNXR136196_c11_r
   MNXM1 + MNXM733032 + MNXM8674 → MNXM5258 + MNXM12742  (cytosol_11)
   Genes: HRD57_06805

36761. MNXR136196_c11
   MNXM5258 + MNXM12742 → MNXM1 + MNXM733032 + MNXM8674  (cytosol_11)
   Genes: HRD57_06805

36762. MNXR136197_c11_r
   MNXM1 + MNXM733032 + MNXM8673 → MNXM5258 + MNXM12741  (cytosol_11)
   Genes: HRD57_06805

36763. MNXR136197_c11
   MNXM5258 + MNXM12741 → MNXM1 + MNXM733032 + MNXM8673  (cytosol_11)
   Genes: HRD57_06805

36764. MNXR191201_c11_r
   MNXM1 + MNXM1103936 + MNXM257 + MNXM1105928 → MNXM234 + MNXM1107623 + MNXM1102150  (cytosol_11)
   Genes: HRD57_06780

36765. MNXR188916_c11
   MNXM234 + MNXM1102150 → MNXM281 + MNXM257  (cytosol_11)
   Genes: HRD57_06780

36766. MNXR97804_c11
   MNXM3 + MNXM257 → MNXM40333 + MNXM152  (cytosol_11)
   Genes: HRD57_02575

36767. MNXR101937_c11
   MNXM3 + MNXM152 → MNXM40333 + MNXM394  (cytosol_11)
   Genes: HRD57_12125

36768. MNXR101887_c11
   MNXM8 + MNXM394 → MNXM1 + MNXM5 + MNXM152  (cytosol_11)
   Genes: HRD57_02445

36769. MNXR97804_c11_r
   MNXM40333 + MNXM152 → MNXM3 + MNXM257  (cytosol_11)
   Genes: HRD57_02575

36770. MNXR102035_c11
   H2O + MNXM257 → MNXM9 + MNXM420  (cytosol_11)
   Genes: HRD57_12005

36771. MNXR104885_c11
   MNXM3 + MNXM420 → MNXM1 + MNXM40333 + MNXM257  (cytosol_11)
   Genes: HRD57_11560

36772. MNXR111838_c11_r
   2 MNXM1 + MNXM738702 + MNXM5656 → H2O + MNXM5 + MNXM2968  (cytosol_11)
   Genes: HRD57_09705

36773. MNXR112153_c11_r
   MNXM1 + MNXM124865 + MNXM1454 → MNXM123  (cytosol_11)
   Genes: HRD57_01980

36774. MNXR106902_c11
   H2O + MNXM123 → MNXM1 + MNXM159 + MNXM729302 + MNXM124865  (cytosol_11)
   Genes: HRD57_01980

36775. MNXR104382_c11
   MNXM124865 + MNXM820 → MNXM25 + MNXM123  (cytosol_11)
   Genes: HRD57_01980

36776. MNXR147209_c11
   MNXM123 + MNXM737787 → H2O + MNXM729663  (cytosol_11)
   Genes: HRD57_01975

36777. MNXR151548_c11
   H2O + MNXM729663 → MNXM159 + MNXM729302 + MNXM738068  (cytosol_11)
   Genes: HRD57_01980

36778. MNXR100252_c11
   MNXM3 + MNXM729302 + MNXM88512 → MNXM1 + MNXM40333 + MNXM9 + MNXM88510  (cytosol_11)
   Genes: HRD57_01035

36779. MNXR173195_c11_r
   MNXM1 + MNXM738702 + MNXM5071 → MNXM5 + MNXM737068  (cytosol_11)
   Genes: HRD57_03495 or HRD57_07490 or HRD57_12260 or HRD57_13005

36780. MNXR173234_c11_r
   MNXM1 + MNXM738702 + MNXM730690 → MNXM5 + MNXM740330  (cytosol_11)
   Genes: HRD57_03495 or HRD57_12260 or HRD57_13005

36781. MNXR173235_c11_r
   MNXM1 + MNXM738702 + MNXM735718 → MNXM5 + MNXM740330  (cytosol_11)
   Genes: HRD57_03495 or HRD57_12260 or HRD57_13005

36782. MNXR116013_c11_r
   MNXM1 + MNXM738702 + MNXM732880 → MNXM5 + MNXM1255  (cytosol_11)
   Genes: HRD57_03495 or HRD57_12260 or HRD57_13005

36783. MNXR103108_c11_r
   MNXM1 + MNXM738702 + MNXM909 → MNXM90191 + MNXM5  (cytosol_11)
   Genes: HRD57_03495 or HRD57_12260 or HRD57_13005

36784. MNXR94682_c11
   MNXM90191 → MNXM821 + H2O  (cytosol_11)

36785. MNXR101007_c11_r
   MNXM1 + MNXM738702 + MNXM310 → MNXM5 + MNXM909  (cytosol_11)
   Genes: HRD57_03495 or HRD57_07490 or HRD57_12260 or HRD57_13005

36786. MNXR101019_c11
   H2O + MNXM8 + MNXM909 → 2 MNXM1 + MNXM10 + MNXM731834  (cytosol_11)
   Genes: HRD57_09705

36787. MNXR173599_c11_r
   MNXM1 + MNXM738702 + MNXM936 → MNXM5 + MNXM34979  (cytosol_11)
   Genes: HRD57_03495 or HRD57_12260 or HRD57_13005

36788. MNXR151354_c11_r
   MNXM1 + MNXM1105999 + MNXM731834 → H2O + MNXM1104008  (cytosol_11)
   Genes: HRD57_00160

36789. MNXR151354_c11
   H2O + MNXM1104008 → MNXM1 + MNXM1105999 + MNXM731834  (cytosol_11)
   Genes: HRD57_00160

36790. MNXR95804_c11_r
   MNXM1105999 → MNXM1105998  (cytosol_11)
   Genes: HRD57_09130

36791. MNXR95804_c11
   MNXM1105998 → MNXM1105999  (cytosol_11)
   Genes: HRD57_09130

36792. MNXR97779_c11_r
   MNXM1 + MNXM738702 + MNXM959 → MNXM5 + MNXM593  (cytosol_11)
   Genes: HRD57_06720 and HRD57_04045

36793. MNXR101281_c11_r
   MNXM731834 → MNXM731835  (cytosol_11)

36794. MNXR151783_c11
   MNXM731835 + 2 MNXM731953 → 2 MNXM1 + MNXM23 + 2 MNXM731962  (cytosol_11)
   Genes: HRD57_12430

36795. MNXR101273_c11
   MNXM232 + MNXM731835 → MNXM23 + MNXM191  (cytosol_11)
   Genes: HRD57_12910 and HRD57_01835

36796. MNXR101275_c11
   MNXM509 + MNXM731835 → MNXM23 + MNXM223  (cytosol_11)
   Genes: HRD57_12910 and HRD57_01835

36797. MNXR153326_c11_r
   MNXM40333 + MNXM436 → MNXM3 + MNXM736654  (cytosol_11)

36798. MNXR190176_c11
   MNXM3 + MNXM1105881 → MNXM1 + MNXM40333 + MNXM1105998  (cytosol_11)
   Genes: HRD57_07560

36799. MNXR188119_c11_r
   MNXM40333 + MNXM1103285 → MNXM3 + MNXM1101285  (cytosol_11)
   Genes: HRD57_12055

36800. MNXR152984_c11
   H2O + MNXM3 + MNXM90585 → MNXM1 + MNXM40333 + MNXM729216  (cytosol_11)

36801. MNXR190718_c11_r
   MNXM40333 + MNXM1103553 → MNXM3 + MNXM1103285  (cytosol_11)
   Genes: HRD57_12125

36802. MNXR188121_c11_r
   MNXM1103285 + MNXM735047 → MNXM286 + MNXM1101285  (cytosol_11)
   Genes: HRD57_12055

36803. MNXR97173_c11
   H2O + MNXM286 → MNXM1 + MNXM11 + MNXM432  (cytosol_11)
   Genes: HRD57_08115 or HRD57_07875

36804. MNXR96117_c11
   MNXM3 + MNXM432 → MNXM40333 + MNXM735047  (cytosol_11)
   Genes: HRD57_00980

36805. MNXR188501_c11_r
   MNXM40333 + MNXM1101474 → MNXM3 + MNXM1102128  (cytosol_11)
   Genes: HRD57_12125

36806. MNXR103357_c11
   MNXM3 + MNXM548 → MNXM1 + MNXM40333 + MNXM366  (cytosol_11)
   Genes: HRD57_00860

36807. MNXR100763_c11
   H2O + MNXM366 → MNXM9 + MNXM548  (cytosol_11)

36808. MNXR184979_c11
   MNXM9 + MNXM1106000 → MNXM1137670 + MNXM1106066  (cytosol_11)
   Genes: HRD57_11610 or HRD57_12155

36809. MNXR96248_c11_r
   MNXM1137670 + MNXM729800 → H2O + MNXM10816  (cytosol_11)
   Genes: HRD57_02555 or HRD57_09305 or HRD57_09600 or HRD57_04995

36810. MNXR96248_c11
   H2O + MNXM10816 → MNXM1137670 + MNXM729800  (cytosol_11)
   Genes: HRD57_02555 or HRD57_09305 or HRD57_09600 or HRD57_04995

36811. MNXR187724_c11
   MNXM9 + MNXM1106000 → H2O + MNXM1104316  (cytosol_11)
   Genes: HRD57_11175

36812. MNXR162397_c11
   MNXM9 + MNXM1105985 → MNXM727276 + MNXM1091713  (cytosol_11)
   Genes: HRD57_04545

36813. MNXR153363_c11_r
   MNXM727276 + MNXM740145 → MNXM1104531 + MNXM1277  (cytosol_11)
   Genes: HRD57_06435

36814. MNXR162399_c11
   MNXM9 + MNXM1104531 → MNXM727276 + MNXM1093219  (cytosol_11)
   Genes: HRD57_04545

36815. MNXR190920_c11_r
   MNXM727276 + MNXM9096 → MNXM1105985 + MNXM1277  (cytosol_11)
   Genes: HRD57_06435

36816. MNXR190920_c11
   MNXM1105985 + MNXM1277 → MNXM727276 + MNXM9096  (cytosol_11)
   Genes: HRD57_06435

36817. MNXR190204_c11_r
   MNXM727276 + MNXM730792 → MNXM1104535 + MNXM1277  (cytosol_11)
   Genes: HRD57_06435

36818. MNXR192634_c11
   MNXM1105936 + MNXM1104535 → MNXM1105762 + MNXM1104459  (cytosol_11)

36819. MNXR195395_c11
   MNXM3 + MNXM60 + MNXM1104459 → MNXM1 + MNXM40333 + MNXM9 + MNXM1137668  (cytosol_11)
   Genes: HRD57_02980

36820. MNXR195397_c11
   H2O + MNXM1137668 → MNXM1104235  (cytosol_11)

36821. MNXR195397_c11_r
   MNXM1104235 → H2O + MNXM1137668  (cytosol_11)

36822. MNXR188503_c11_r
   MNXM40333 + MNXM1103718 → MNXM3 + MNXM1102191  (cytosol_11)
   Genes: HRD57_12125

36823. MNXR96243_c11
   H2O + MNXM3 + MNXM726888 → MNXM1 + MNXM40333 + MNXM1105858 + MNXM1137670  (cytosol_11)
   Genes: HRD57_09065

36824. MNXR192018_c11_r
   MNXM1105858 → MNXM1106065  (cytosol_11)
   Genes: HRD57_05365 or HRD57_00175